output_orthofinder_from_LF82 (PaulineGHG/aucomana): pentose phosphate pathway (oxidative branch) I
Organism: an organism or community that the file does not name
3 reactions and 3 genes.

1. glucose-6-phosphate 1-dehydrogenase (GLU6PDEHYDROG-RXN)
   D-glucopyranose 6-phosphate + NADP+ → 6-phospho D-glucono-1,5-lactone + NADPH + H+  (cytosol)
   Genes: ECIAI1_1925

2. 6-phosphogluconolactonase (6PGLUCONOLACT-RXN)
   6-phospho D-glucono-1,5-lactone + H2O → H+ + D-gluconate 6-phosphate  (cytosol)
   Genes: ECIAI1_0735

3. 6-phosphogluconate dehydrogenase, decarboxylating (RXN-9952)
   D-gluconate 6-phosphate + NADP+ → NADPH + D-ribulose 5-phosphate + CO2  (cytosol)
   Genes: ECIAI1_2109